One subsystem of EMBL GEMs Bacteroides pectinophilus ATCC 43243, a genome-scale metabolic model of Bacteroides pectinophilus ATCC 43243: 5 reactions and 5 genes.
The model file names no subsystems; reactions are grouped by the subsystem or pathway that their identifiers have in BiGG, VMH, KEGG or MetaCyc, so a group may be only a fragment of its pathway.

- L-Malate + NAD+ -> CO2 + NADH + Pyruvate in the cytosol. Malic enzyme (NAD) (EC 1.1.1.39), encoded by WP_008120459.1.
- L-Malate + NADP+ -> CO2 + NADPH + Pyruvate in the cytosol. Malic enzyme (NADP) (EC 1.1.1.40), encoded by WP_008120459.1.
- H2O + Diphosphate -> H+ + 2 Phosphate in the cytosol. Inorganic diphosphatase (EC 3.6.1.1), encoded by WP_008116595.1 or WP_008117238.1 or WP_008119245.1.
- H2O + Inorganic triphosphate -> H+ + Phosphate + Diphosphate in the cytosol. Inorganic triphosphatase (EC 3.6.1.25), encoded by WP_008119245.1.
- ATP + Oxaloacetate -> ADP + CO2 + Phosphoenolpyruvate in the cytosol. Phosphoenolpyruvate carboxykinase (EC 4.1.1.49), encoded by WP_008118813.1.

Genes: WP_008120459.1, WP_008116595.1, WP_008117238.1, WP_008119245.1, WP_008118813.1

Subsystem: Anaplerotic Reactions